Sulfur metabolism in an organism or community that the file does not name
Subsystem of modelseed (mishakula-group/BioEMMA_article), a genome-scale metabolic model of an organism or community that the file does not name. It holds 4 reactions and 7 genes.
The model file names no subsystems; reactions are grouped by the subsystem or pathway that their identifiers have in BiGG, VMH, KEGG or MetaCyc, so a group may be only a fragment of its pathway.

- HCN + H2S2O3 <=> H+ + Sulfite + Thiocyanate in the cytosol. thiosulfate:cyanide sulfurtranserase (EC 2.8.1.1), encoded by BJKHBEAE_02683 or BJKHBEAE_00231.
- 3 H2O + 3 NADP + H2S <=> 3 NADPH + 3 H+ + Sulfite in the cytosol. hydrogen-sulfide:NADP+ oxidoreductase (EC 1.8.1.2, 1.8.2.2), encoded by BJKHBEAE_00816 and BJKHBEAE_00815.
- 3-phosphoadenylylsulfate + trdrd => Adenosine 3-5-bisphosphate + H+ + Sulfite + trdox in the cytosol. adenosine 3',5'-bisphosphate,sulfite:oxidized-thioredoxin oxidoreductase (3'-phosphoadenosine-5'-phosphosulfate -forming) (EC 1.8.4.8), encoded by BJKHBEAE_00814 or BJKHBEAE_03056.
- O2 + FMNH2 + methanesulfonate => H2O + FMN + Formaldehyde + H+ + Sulfite in the cytosol. FMNH2-dependent monooxygenase (methanesulfonate) (EC 1.14.14.34), encoded by BJKHBEAE_00468.

Genes: BJKHBEAE_02683, BJKHBEAE_00231, BJKHBEAE_00814, BJKHBEAE_03056, BJKHBEAE_00468, BJKHBEAE_00816, BJKHBEAE_00815